Pseudomonas putida KT2440 (brsynth/rptools): seed:Glycolate, glyoxylate interconversions
Organism: Pseudomonas putida KT2440
3 reactions and 4 genes.

1. R5B628301, EC 1.1.1.26, 1.1.1.29, 1.1.1.81
   D-glycerate + NAD(+) <-> H(+) + NADH + 3-hydroxypyruvate  (cytoplasm)
   Genes: Q88PT6_PSEPK

2. RD4C00AA8, EC 1.2.1.21
   H2O + glycolaldehyde + NAD(+) -> 2 H(+) + NADH + glycolate  (cytoplasm)

3. R72045B55, EC 1.1.3.15
   glycolate + O2 -> H2O2 + glyoxylate  (cytoplasm)
   Genes: Q88GH6_PSEPK and Q88GH7_PSEPK and Q88GH8_PSEPK